ectogem-1.0 (pwendering/respiration_modelling): Reactions with no subsystem (part 8 of 8)
Organism: an organism or community that the file does not name
1866 reactions.

1628. metacyc:RXN0-724 (META52712)
   metacyc:Reduced-flavodoxins + metacyc:UTP -> metacyc:DUTP + metacyc:Oxidized-flavodoxins + metacyc:WATER  (cell)

1629. metacyc:RXN0-746 (META52965)
   metacyc:Reduced-flavodoxins + metacyc:GTP -> metacyc:DGTP + metacyc:Oxidized-flavodoxins + metacyc:WATER  (cell)

1630. metacyc:RXN0-745 (META52973)
   metacyc:Reduced-flavodoxins + metacyc:ATP -> metacyc:DATP + metacyc:WATER + metacyc:Oxidized-flavodoxins  (cell)

1631. metacyc:RXN66-348 (META42580)
   metacyc:Reduced-Flavoproteins + metacyc:19-HYDROXYTESTOSTERONE + metacyc:OXYGEN-MOLECULE -> metacyc:Oxidized-Flavoproteins + 2 metacyc:WATER + metacyc:19-OXO-TESTOSTERONE  (cell)

1632. metacyc:RXN66-349 (META43045)
   metacyc:Reduced-Flavoproteins + metacyc:19-OXO-TESTOSTERONE + metacyc:OXYGEN-MOLECULE -> metacyc:Oxidized-Flavoproteins + metacyc:CPD-352 + metacyc:WATER + metacyc:FORMATE  (cell)

1633. metacyc:RXN-5861 (META43022)
   metacyc:TYR + 0.5 metacyc:OXYGEN-MOLECULE -> metacyc:L-DIHYDROXY-PHENYLALANINE  (cell)

1634. metacyc:RXN-13061 (META46171)
   metacyc:L-DIHYDROXY-PHENYLALANINE + 0.5 metacyc:OXYGEN-MOLECULE -> metacyc:DOPAQUINONE + metacyc:WATER  (cell)

1635. metacyc:RXN-11369 (META42096)
   metacyc:CPD-8652 + metacyc:DOPAQUINONE -> metacyc:L-DOPACHROME + metacyc:L-DIHYDROXY-PHENYLALANINE  (cell)

1636. metacyc:RXN-8483 (META47370)
   metacyc:DOPAQUINONE -> metacyc:CPD-8652 + metacyc:PROTON  (cell)

1637. metacyc:RXN-11056 (META43233)
   metacyc:Reduced-Flavoproteins + metacyc:OXYGEN-MOLECULE + metacyc:N-ACETYL-5-METHOXY-TRYPTAMINE -> metacyc:Oxidized-Flavoproteins + metacyc:WATER + metacyc:CPD-12014  (cell)

1638. metacyc:RXN-11057 (META43960)
   metacyc:Reduced-Flavoproteins + metacyc:OXYGEN-MOLECULE + metacyc:N-ACETYL-5-METHOXY-TRYPTAMINE -> metacyc:N-ACETYL-SEROTONIN + metacyc:Oxidized-Flavoproteins + metacyc:WATER + metacyc:FORMALDEHYDE  (cell)

1639. metacyc:MONOPHENOL-MONOOXYGENASE-RXN (META44059)
   metacyc:TYR + metacyc:OXYGEN-MOLECULE -> metacyc:WATER + metacyc:DOPAQUINONE  (cell)

1640. metacyc:RXN66-146 (META44461)
   metacyc:Reduced-Flavoproteins + metacyc:NICOTINE + metacyc:OXYGEN-MOLECULE -> metacyc:WATER + metacyc:Oxidized-Flavoproteins + metacyc:CPD-3187  (cell)

1641. metacyc:CYSTEINE-DIOXYGENASE-RXN (META45179)
   metacyc:CYS + metacyc:OXYGEN-MOLECULE -> metacyc:PROTON + metacyc:3-SULFINOALANINE  (cell)

1642. metacyc:RXN66-161 (META46456)
   metacyc:Reduced-Flavoproteins + metacyc:OXYGEN-MOLECULE + metacyc:CPD-2742 -> metacyc:CPD-2750 + metacyc:Oxidized-Flavoproteins + metacyc:WATER  (cell)

1643. metacyc:RXN-11026 (META46727)
   metacyc:Saturated-Fatty-Acyl-CoA + metacyc:OXYGEN-MOLECULE -> metacyc:HYDROGEN-PEROXIDE + metacyc:TRANS-D2-ENOYL-COA  (cell)

1644. metacyc:L-ASPARTATE-OXID-RXN (META47327)
   metacyc:L-ASPARTATE + metacyc:OXYGEN-MOLECULE -> metacyc:PROTON + metacyc:HYDROGEN-PEROXIDE + metacyc:IMINOASPARTATE  (cell)

1645. metacyc:RXN66-163 (META47420)
   metacyc:Reduced-Flavoproteins + metacyc:OXYGEN-MOLECULE + metacyc:CPD-2742 -> metacyc:CPD-2751 + metacyc:Oxidized-Flavoproteins + metacyc:WATER  (cell)

1646. metacyc:RXN-10706 (META48620)
   metacyc:OXYGEN-MOLECULE + metacyc:CPD-11521 -> metacyc:HYDROGEN-PEROXIDE + metacyc:CPD-11522  (cell)

1647. metacyc:LIGNOSTILBENE-ALPHA-BETA-DIOXYGENASE-RXN (META49184)
   metacyc:OXYGEN-MOLECULE + metacyc:12-BIS4-HYDROXY-3-METHOXYPHENYLETHYLE <-> 2 metacyc:VANILLIN  (cell)

1648. metacyc:RXN-10707 (META49198)
   metacyc:OXYGEN-MOLECULE + metacyc:CPD-11525 -> metacyc:HYDROGEN-PEROXIDE + metacyc:CPD-11526  (cell)

1649. metacyc:ARGININE-2-MONOOXYGENASE-RXN (META49549)
   metacyc:ARG + metacyc:OXYGEN-MOLECULE -> metacyc:CARBON-DIOXIDE + metacyc:4-GUANIDO-BUTYRAMIDE + metacyc:WATER  (cell)

1650. metacyc:RXN-8332 (META49740)
   2 metacyc:CPD-8098 + metacyc:OXYGEN-MOLECULE -> 2 metacyc:WATER + 2 metacyc:CPD-8094  (cell)

1651. metacyc:RXN66-169 (META50330)
   metacyc:Reduced-Flavoproteins + metacyc:OXYGEN-MOLECULE + metacyc:CPD-2742 -> metacyc:WATER + metacyc:Oxidized-Flavoproteins + metacyc:CPD-3188  (cell)

1652. metacyc:PNPOXI-RXN (META50331)
   metacyc:PYRIDOXINE-5P + metacyc:OXYGEN-MOLECULE -> metacyc:PYRIDOXAL_PHOSPHATE + metacyc:HYDROGEN-PEROXIDE  (cell)

1653. metacyc:RXN-4161 (META41885)
   metacyc:CPD-4081 -> metacyc:CPD-4101  (cell)

1654. metacyc:2.1.1.143-RXN (META45000)
   metacyc:CPD-4101 + metacyc:S-ADENOSYLMETHIONINE -> metacyc:ADENOSYL-HOMO-CYS + metacyc:CPD-4124 + metacyc:PROTON  (cell)

1655. metacyc:RXN-12861 (META47264)
   metacyc:CPD-13907 -> metacyc:PROTON + metacyc:CPD-334  (cell)

1656. metacyc:RXN-12870 (META43791)
   metacyc:CPD-334 -> metacyc:CPD-13913  (cell)

1657. metacyc:THIOSULFATE-SULFURTRANSFERASE-RXN (META49573)
   metacyc:HCN + metacyc:S2O3 -> metacyc:HSCN + 2 metacyc:PROTON + metacyc:SO3  (cell)

1658. metacyc:RXN-4209 (META46605)
   metacyc:CPD-4125 -> metacyc:CPD-4126 + 2 metacyc:PROTON  (cell)

1659. metacyc:PGLUCONDEHYDRAT-RXN (META51550)
   metacyc:CPD-2961 -> metacyc:2-KETO-3-DEOXY-6-P-GLUCONATE + metacyc:WATER  (cell)

1660. metacyc:KDPGALDOL-RXN (META45820)
   metacyc:2-KETO-3-DEOXY-6-P-GLUCONATE -> metacyc:GAP + metacyc:PYRUVATE  (cell)

1661. metacyc:RXN-11332 (META52581)
   metacyc:Primary-Alcohols + 2 metacyc:Cytochromes-CL-Ox <-> metacyc:Aldehydes + 2 metacyc:Cytochromes-CL-Red  (cell)

1662. metacyc:RXN-11335 (META52645)
   metacyc:Oxidized-Azurins + metacyc:Primary-Alcohols <-> metacyc:Aldehydes + metacyc:Reduced-Azurins  (cell)

1663. metacyc:RXN0-5359 (META49183)
   2 metacyc:GTP -> 2 metacyc:PPI + metacyc:C-DI-GMP  (cell)

1664. metacyc:RXN-11409 (META49837)
   metacyc:GTP + metacyc:CPD-12377 -> metacyc:PROTON + metacyc:CPD-12366  (cell)

1665. metacyc:RXN0-5217 (META50234)
   metacyc:CADAVERINE + metacyc:S-ADENOSYLMETHIONINAMINE -> metacyc:CPD0-1065 + metacyc:PROTON + metacyc:5-METHYLTHIOADENOSINE  (cell)

1666. metacyc:RXN-7813 (META46133)
   metacyc:4-PRENYLPHLORISOBUTYROPHENONE + metacyc:CPD-4211 -> metacyc:PPI + metacyc:CPD-7107  (cell)

1667. metacyc:RXN3DJ-118 (META47809)
   metacyc:Long-Chain-Acyl-CoAs + metacyc:CPD-13612 -> metacyc:CPD3DJ-82 + metacyc:PROTON + metacyc:CO-A  (cell)

1668. metacyc:RXN0-5305 (META47304)
   metacyc:CPD0-1108 <-> metacyc:RIBOSE  (cell)

1669. metacyc:RXN66-336 (META52805)
   metacyc:Amino-Acids-20 + metacyc:LEUKOTRIENE-C4 -> metacyc:5-L-GLUTAMYL-L-AMINO-ACID + metacyc:CPD66-21  (cell)

1670. metacyc:DTDPKIN-RXN (META51269)
   metacyc:TDP + metacyc:ATP -> metacyc:ADP + metacyc:TTP  (cell)

1671. metacyc:CITTRANS-RXN (META52706)
   metacyc:CITRATE-LYASE + metacyc:CIT -> metacyc:Citrate-Lyase-Citryl-Forms + metacyc:ACET  (cell)

1672. metacyc:CITRYLY-RXN (META52908)
   metacyc:Citrate-Lyase-Citryl-Forms -> metacyc:CITRATE-LYASE + metacyc:OXALACETIC_ACID  (cell)

1673. metacyc:RXN-12726 (META51218)
   metacyc:ACETYLSERINE + metacyc:CPD-678 -> metacyc:L-SELENOCYSTEINE + 2 metacyc:PROTON + metacyc:ACET  (cell)

1674. metacyc:O-SUCCHOMOSERLYASE-RXN (META48794)
   metacyc:CYS + metacyc:O-SUCCINYL-L-HOMOSERINE -> metacyc:SUC + metacyc:PROTON + metacyc:L-CYSTATHIONINE  (cell)

1675. metacyc:RXN0-308 (META51851)
   metacyc:CYS + metacyc:L-Cysteine-Desulfurases -> metacyc:Persulfurated-L-cysteine-desulfurases + metacyc:L-ALPHA-ALANINE  (cell)

1676. metacyc:RXN-12587 (META43273)
   metacyc:Sulfur-Acceptors + metacyc:Persulfurated-L-cysteine-desulfurases <-> metacyc:L-Cysteine-Desulfurases + metacyc:Sulfurated-Sulfur-Acceptors  (cell)

1677. metacyc:2.8.1.6-RXN (META46351)
   metacyc:Sulfurated-Sulfur-Acceptors + 2 metacyc:S-ADENOSYLMETHIONINE + metacyc:DETHIOBIOTIN -> metacyc:Unsulfurated-Sulfur-Acceptors + 2 metacyc:CH33ADO + metacyc:BIOTIN + metacyc:PROTON + 2 metacyc:MET  (cell)

1678. metacyc:RXN-12473 (META52667)
   metacyc:Persulfurated-L-cysteine-desulfurases + metacyc:Carboxyadenylated-MPT-synthases -> metacyc:AMP + metacyc:L-Cysteine-Desulfurases + metacyc:Thiocarboxylated-MPT-synthases  (cell)

1679. metacyc:RXN-9787 (META52856)
   metacyc:ThiI-L-cysteine + metacyc:CYS -> metacyc:ThiI-S-sulfanylcysteine + metacyc:L-ALPHA-ALANINE  (cell)

1680. metacyc:RXN-9463 (META50028)
   metacyc:GUANOSINE DIPHOSPHATE FUCOSE + metacyc:Xyloglucans-Galactose-23 -> metacyc:GDP + metacyc:XLFG-Xyloglucans + metacyc:PROTON  (cell)

1681. metacyc:CHOLINE-KINASE-RXN (META50165)
   metacyc:ATP + metacyc:CHOLINE -> metacyc:ADP + metacyc:PHOSPHORYL-CHOLINE + metacyc:PROTON  (cell)

1682. metacyc:RXN-706 (META47888)
   metacyc:EPISTEROL -> metacyc:CPD-700 + 2 metacyc:PROTON  (cell)

1683. metacyc:2.7.8.15-RXN (META47655)
   metacyc:UDP-N-ACETYL-D-GLUCOSAMINE + metacyc:DOLICHOLP -> metacyc:CPD-190 + metacyc:UMP  (cell)

1684. metacyc:2.4.1.141-RXN (META48614)
   metacyc:UDP-N-ACETYL-D-GLUCOSAMINE + metacyc:CPD-190 -> metacyc:NN-DIACETYLCHITOBIOSYLDIPHOSPHODOLICHO + metacyc:PROTON + metacyc:UDP  (cell)

1685. metacyc:2.4.1.142-RXN (META49069)
   metacyc:NN-DIACETYLCHITOBIOSYLDIPHOSPHODOLICHO + metacyc:GDP-MANNOSE -> metacyc:ALPHA-D-MANNOSYLCHITOBIO + metacyc:PROTON + metacyc:GDP  (cell)

1686. metacyc:RXN-5462 (META45879)
   metacyc:ALPHA-D-MANNOSYLCHITOBIO + metacyc:GDP-MANNOSE -> metacyc:GDP + metacyc:CPD-5161 + metacyc:PROTON  (cell)

1687. metacyc:RXN-5463 (META46483)
   metacyc:GDP-MANNOSE + metacyc:CPD-5161 -> metacyc:GDP + metacyc:CPD-5162 + metacyc:PROTON  (cell)

1688. metacyc:RXN-5464 (META47074)
   2 metacyc:GDP-MANNOSE + metacyc:CPD-5162 -> 2 metacyc:GDP + metacyc:CPD-5164 + 2 metacyc:PROTON  (cell)

1689. metacyc:RXN-5466 (META47663)
   metacyc:CPD-171 + metacyc:CPD-5164 -> metacyc:PROTON + metacyc:DOLICHOLP + metacyc:CPD-5165  (cell)

1690. metacyc:2.4.1.83-RXN (META43774)
   metacyc:GDP-MANNOSE + metacyc:DOLICHOLP -> metacyc:GDP + metacyc:CPD-171  (cell)

1691. metacyc:RXN-5467 (META48255)
   metacyc:CPD-171 + metacyc:CPD-5165 -> metacyc:PROTON + metacyc:DOLICHOLP + metacyc:CPD-5166  (cell)

1692. metacyc:RXN-5468 (META48857)
   metacyc:CPD-171 + metacyc:CPD-5166 -> metacyc:PROTON + metacyc:DOLICHOLP + metacyc:CPD-5167  (cell)

1693. metacyc:RXN-5469 (META49449)
   metacyc:CPD-171 + metacyc:CPD-5167 -> metacyc:CPD-5168 + metacyc:DOLICHOLP + metacyc:PROTON  (cell)

1694. metacyc:RXN-5470 (META50057)
   metacyc:CPD-166 + metacyc:CPD-5168 -> metacyc:CPD-5169 + metacyc:DOLICHOLP + metacyc:PROTON  (cell)

1695. metacyc:RXN-5471 (META50789)
   metacyc:CPD-166 + metacyc:CPD-5169 -> metacyc:CPD-5170 + metacyc:DOLICHOLP + metacyc:PROTON  (cell)

1696. metacyc:RXN-5472 (META51542)
   metacyc:CPD-166 + metacyc:CPD-5170 -> metacyc:PROTON + metacyc:DOLICHOLP + metacyc:OLIGOSACCHARIDE-DIPHOSPHODOLICHOL  (cell)

1697. metacyc:2.4.1.223-RXN (META49311)
   metacyc:GlcA-Gal-Gal-Xyl-Proteins + metacyc:UDP-N-ACETYL-D-GLUCOSAMINE -> metacyc:UDP + metacyc:GlcNAc-GlcA-Gal-Gal-Xyl-Protein + metacyc:PROTON  (cell)

1698. metacyc:PHENYLPYRUVATE-TAUTOMERASE-RXN (META51442)
   metacyc:PHENYL-PYRUVATE -> metacyc:ENOL-PHENYLPYRUVATE  (cell)

1699. metacyc:CDPKIN-RXN (META42958)
   metacyc:CDP + metacyc:ATP -> metacyc:ADP + metacyc:CTP  (cell)

1700. metacyc:RIBONUCLEOSIDE-DIP-REDUCTII-RXN (META52767)
   metacyc:Reduced-NrdH-Proteins + metacyc:CDP -> metacyc:Oxidized-NrdH-Proteins + metacyc:DCDP + metacyc:WATER  (cell)

1701. metacyc:LINBBSPON-RXN (META50439)
   metacyc:245-DNOL -> metacyc:CL- + metacyc:25-DICHLOROPHENOL + 2 metacyc:PROTON  (cell)

1702. metacyc:BISPHOSPHOGLYCERATE-MUTASE-RXN (META51504)
   metacyc:DPG -> metacyc:23-DIPHOSPHOGLYCERATE + metacyc:PROTON  (cell)

1703. metacyc:RXN-13456 (META46391)
   metacyc:GLN + metacyc:CPD-14437 -> metacyc:GLT + metacyc:CPD-14436  (cell)

1704. metacyc:RXN-2542 (META44305)
   metacyc:MPBQ + metacyc:S-ADENOSYLMETHIONINE -> metacyc:DMPBQ + metacyc:PROTON + metacyc:ADENOSYL-HOMO-CYS  (cell)

1705. metacyc:RXN-2543 (META44915)
   metacyc:DMPBQ -> metacyc:GAMA-TOCOPHEROL  (cell)

1706. metacyc:TOCOPHEROL-O-METHYLTRANSFERASE-RXN (META48697)
   metacyc:S-ADENOSYLMETHIONINE + metacyc:GAMA-TOCOPHEROL -> metacyc:ADENOSYL-HOMO-CYS + metacyc:PROTON + metacyc:ALPHA-TOCOPHEROL  (cell)

1707. metacyc:RXN-2561 (META45386)
   metacyc:MPBQ -> metacyc:DELTA-TOCOPHEROL  (cell)

1708. metacyc:RXN-2562 (META45851)
   metacyc:S-ADENOSYLMETHIONINE + metacyc:DELTA-TOCOPHEROL -> metacyc:ADENOSYL-HOMO-CYS + metacyc:PROTON + metacyc:BETA-TOCOPHEROL  (cell)

1709. metacyc:METHIONYL-TRNA-FORMYLTRANSFERASE-RXN (META52128)
   metacyc:L-methionyl-tRNAfmet + metacyc:10-FORMYL-THF -> metacyc:N-formyl-L-methionyl-tRNAfmet + metacyc:THF  (cell)

1710. metacyc:2.7.1.150-RXN (META49557)
   metacyc:CPD-177 + metacyc:ATP -> metacyc:1-PHOSPHATIDYL-1D-MYO-INOSITOL-35-BISPH + metacyc:PROTON + metacyc:ADP  (cell)

1711. metacyc:RXN-6424 (META44868)
   metacyc:CPD-6121 -> metacyc:CPD-6123 + metacyc:WATER  (cell)

1712. metacyc:RXN-6425 (META45609)
   metacyc:CPD-6123 -> metacyc:PROTON + metacyc:CPD-6122  (cell)

1713. metacyc:RXN-11555 (META47518)
   metacyc:Dermatan-NacGal + metacyc:PAPS -> metacyc:Dermatan-NAcGal-4-sulfates + metacyc:3-5-ADP + metacyc:PROTON  (cell)

1714. metacyc:RXN-10615 (META47834)
   metacyc:LIOTHYRONINE + metacyc:PAPS -> metacyc:PROTON + metacyc:3-5-ADP + metacyc:CPD-11408  (cell)

1715. metacyc:RXN6666-9 (META50878)
   metacyc:DOPAMINE + metacyc:PAPS -> metacyc:PROTON + metacyc:3-5-ADP + metacyc:CPD-7649  (cell)

1716. metacyc:RXN-10777 (META50930)
   metacyc:SEROTONIN + metacyc:PAPS -> metacyc:PROTON + metacyc:CPD-11665 + metacyc:3-5-ADP  (cell)

1717. metacyc:RXN-11361 (META52822)
   metacyc:ATP + metacyc:MPT-Synthases -> metacyc:PPI + metacyc:Carboxyadenylated-MPT-synthases  (cell)

1718. metacyc:RXN-7101 (META52289)
   2 metacyc:BCCP-biotin-monomers -> metacyc:BCCP-dimers  (cell)

1719. metacyc:UDPGLUCEPIM-RXN (META46082)
   metacyc:UDP-GLUCOSE <-> metacyc:CPD-14553  (cell)

1720. metacyc:GALACTURIDYLYLTRANS-RXN (META50873)
   metacyc:UDP-GLUCOSE + metacyc:GALACTOSE-1P <-> metacyc:GLC-1-P + metacyc:CPD-14553  (cell)

1721. metacyc:RXN-12263 (META50338)
   2 metacyc:FARNESYL-PP -> metacyc:PPI + metacyc:CPD-465  (cell)

1722. metacyc:COBALADENOSYLTRANS-RXN (META41783)
   metacyc:COB-I-ALAMIN + metacyc:ATP -> metacyc:ADENOSYLCOBALAMIN + metacyc:P3I  (cell)

1723. metacyc:ADENYLATECYC-RXN (META42159)
   metacyc:ATP -> metacyc:CAMP + metacyc:PPI  (cell)

1724. metacyc:2.7.1.68-RXN (META42196)
   metacyc:CPD-1108 + metacyc:ATP -> metacyc:PHOSPHATIDYL-MYO-INOSITOL-45-BISPHOSPHA + metacyc:PROTON + metacyc:ADP  (cell)

1725. metacyc:2.7.1.154-RXN (META42215)
   metacyc:CPD-1108 + metacyc:ATP -> metacyc:1-PHOSPHATIDYL-1D-MYO-INOSITOL-34-BISPH + metacyc:PROTON + metacyc:ADP  (cell)

1726. metacyc:1-PHOSPHATIDYLINOSITOL-KINASE-RXN (META42428)
   metacyc:L-1-phosphatidyl-inositols + metacyc:ATP -> metacyc:CPD-1108 + metacyc:PROTON + metacyc:ADP  (cell)

1727. metacyc:THIAZOLSYN3-RXN (META42462)
   metacyc:THZ + metacyc:ATP -> metacyc:THZ-P + metacyc:ADP + metacyc:PROTON  (cell)

1728. metacyc:GLYCERONE-KINASE-RXN (META43049)
   metacyc:ATP + metacyc:DIHYDROXYACETONE -> metacyc:ADP + metacyc:PROTON + metacyc:DIHYDROXY-ACETONE-PHOSPHATE  (cell)

1729. metacyc:2.7.1.127-RXN (META43311)
   metacyc:ATP + metacyc:INOSITOL-1-4-5-TRISPHOSPHATE -> metacyc:ADP + metacyc:PROTON + metacyc:CPD-506  (cell)

1730. metacyc:PYRIMSYN3-RXN (META43495)
   metacyc:ATP + metacyc:AMINO-HYDROXYMETHYL-METHYL-PYR-P -> metacyc:ADP + metacyc:AMINO-HYDROXYMETHYL-METHYLPYRIMIDINE-PP  (cell)

1731. metacyc:2.7.1.134-RXN (META44774)
   metacyc:ATP + metacyc:CPD-178 -> metacyc:ADP + metacyc:PROTON + metacyc:CPD-1107  (cell)

1732. metacyc:RXN-7163 (META48375)
   metacyc:ATP + metacyc:CPD-1107 -> metacyc:ADP + metacyc:MI-HEXAKISPHOSPHATE + metacyc:PROTON  (cell)

1733. metacyc:FUCOKINASE-RXN (META46384)
   metacyc:L-FUCOSE + metacyc:ATP -> metacyc:ADP + metacyc:CPD-488 + metacyc:PROTON  (cell)

1734. metacyc:RXN0-6554 (META48673)
   metacyc:Menaquinones + metacyc:DI-H-OROTATE -> metacyc:OROTATE + metacyc:Menaquinols  (cell)

1735. metacyc:2.5.1.32-RXN (META44769)
   2 metacyc:GERANYLGERANYL-PP -> metacyc:PPI + metacyc:CPD-464  (cell)

1736. metacyc:RXNARA-8002 (META43060)
   metacyc:CPD-464 -> metacyc:CPD-12321 + metacyc:PPI  (cell)

1737. metacyc:2.5.1.41-RXN (META51614)
   metacyc:SN-GLYCEROL-1-PHOSPHATE + metacyc:GERANYLGERANYL-PP -> metacyc:SN-GERANYLGERANYLGLYCERYL-1-PHOSPHATE + metacyc:PPI  (cell)

1738. metacyc:RXN-1882 (META43063)
   metacyc:GDP-MANNOSE <-> metacyc:GDP-L-GALACTOSE  (cell)

1739. metacyc:RXN-7772 (META45710)
   metacyc:CPD-7078 <-> metacyc:GDP-L-GALACTOSE  (cell)

1740. metacyc:RXN-7771 (META45108)
   metacyc:GDP-MANNOSE <-> metacyc:CPD-7078  (cell)

1741. metacyc:GDPMANDEHYDRA-RXN (META51279)
   metacyc:GDP-MANNOSE -> metacyc:GDP-4-DEHYDRO-6-DEOXY-D-MANNOSE + metacyc:WATER  (cell)

1742. metacyc:GLUCOSE-6-PHOSPHATE-1-EPIMERASE-RXN (META43141)
   metacyc:ALPHA-GLC-6-P <-> metacyc:GLC-6-P  (cell)

1743. metacyc:2.4.1.36-RXN (META43966)
   metacyc:ALPHA-GLC-6-P + metacyc:GDP-D-GLUCOSE -> metacyc:GDP + metacyc:PROTON + metacyc:TREHALOSE-6P  (cell)

1744. metacyc:APIGNAR-RXN (META42468)
   metacyc:APIGENIN -> metacyc:PROTON + metacyc:Naringenin  (cell)

1745. metacyc:RXN-9193 (META42770)
   metacyc:GERANIAL <-> metacyc:CPD-9762  (cell)

1746. metacyc:4OHBENZOATE-OCTAPRENYLTRANSFER-RXN (META42949)
   metacyc:4-hydroxybenzoate + metacyc:OCTAPRENYL-DIPHOSPHATE -> metacyc:3-OCTAPRENYL-4-HYDROXYBENZOATE + metacyc:PPI  (cell)

1747. metacyc:MYO-INOSITOL-1-PHOSPHATE-SYNTHASE-RXN (META43277)
   metacyc:D-glucose-6-phosphate -> metacyc:1-L-MYO-INOSITOL-1-P  (cell)

1748. metacyc:STRICTOSIDINE-SYNTHASE-RXN (META43365)
   metacyc:SECOLOGANIN-CPD + metacyc:TRYPTAMINE -> metacyc:WATER + metacyc:STRICTOSIDINE  (cell)

1749. metacyc:DIHYDROXYISOVALDEHYDRAT-RXN (META43389)
   metacyc:DIOH-ISOVALERATE -> metacyc:WATER + metacyc:2-KETO-ISOVALERATE  (cell)

1750. metacyc:PHOSACETYLGLUCOSAMINEMUT-RXN (META43417)
   metacyc:N-ACETYL-D-GLUCOSAMINE-1-P <-> metacyc:N-ACETYL-D-GLUCOSAMINE-6-P  (cell)

1751. metacyc:RXN-9003 (META43889)
   metacyc:4-hydroxybenzoate + metacyc:ALL-TRANS-HEXAPRENYL-DIPHOSPHATE -> metacyc:3-HEXAPRENYL-4-HYDROXYBENZOATE + metacyc:PPI  (cell)

1752. metacyc:3.1.21.1-RXN (META44208)
   metacyc:Double-Stranded-DNAs <-> metacyc:5-phosphodinucleotides + metacyc:5-phosphooligonucleotides  (cell)

1753. metacyc:RXN-9955 (META44253)
   metacyc:3-Isopropenyl-4H-hexano-lactones -> metacyc:3-Isopropenyl-6-oxoheptanoates  (cell)

1754. metacyc:3.1.13.1-RXN (META44707)
   metacyc:RNASE-II-DEGRADATION-SUBSTRATE-MRNA -> metacyc:Nucleoside-Monophosphates  (cell)

1755. metacyc:3.1.26.3-RXN (META45152)
   metacyc:RNASE-III-MRNA-PROCESSING-SUBSTRATE -> metacyc:RNASE-III-PROCESSING-PRODUCT-MRNA + 2 metacyc:ssRNAs  (cell)

1756. metacyc:3.4.21.75-RXN (META45252)
   metacyc:protein-precursor <-> metacyc:mature-protein  (cell)

1757. metacyc:3.4.24.59-RXN (META50271)
   metacyc:mitochondrial-intermediate-protein <-> metacyc:mature-protein + metacyc:Octapeptides  (cell)

1758. metacyc:RXN1K-87 (META45424)
   metacyc:CPD-787 <-> metacyc:CPD-786  (cell)

1759. metacyc:PHOSMANMUT-RXN (META45608)
   metacyc:MANNOSE-1P <-> metacyc:MANNOSE-6P  (cell)

1760. metacyc:RXN-11552 (META45746)
   metacyc:CPD-12511 <-> metacyc:CPD-12513  (cell)

1761. metacyc:RXN-11357 (META45898)
   metacyc:ETR-Quinones + metacyc:CPD-7524 -> metacyc:ETR-Quinols + metacyc:CPD-7496  (cell)

1762. metacyc:PHOSNACMURPENTATRANS-RXN (META46084)
   metacyc:C1 + metacyc:CPD-9646 -> metacyc:UMP + metacyc:C5  (cell)

1763. metacyc:3-HYDROXBUTYRYL-COA-DEHYDRATASE-RXN (META46207)
   metacyc:CPD-650 -> metacyc:CROTONYL-COA + metacyc:WATER  (cell)

1764. metacyc:RXN-13908 (META46240)
   metacyc:CPD-14931 -> metacyc:CPD-14932 + metacyc:WATER  (cell)

1765. metacyc:PRAISOM-RXN (META46337)
   metacyc:N-5-PHOSPHORIBOSYL-ANTHRANILATE -> metacyc:CARBOXYPHENYLAMINO-DEOXYRIBULOSE-P  (cell)

1766. metacyc:RXN3DJ-11230 (META46612)
   metacyc:CPD3DJ-11366 -> metacyc:PHOSPHORYL-ETHANOLAMINE + metacyc:CPD-292  (cell)

1767. metacyc:RXN-9222 (META46731)
   metacyc:4-hydroxybenzoate + metacyc:ALL-TRANS-HEPTAPRENYL-DIPHOSPHATE -> metacyc:PPI + metacyc:CPD-9852  (cell)

1768. metacyc:RXN-7908 (META47747)
   metacyc:CPD-5881 -> metacyc:BIOPTERIN + metacyc:WATER  (cell)

1769. metacyc:RXN0-5131 (META47808)
   metacyc:IS30-Insertion-Sequences <-> metacyc:IS30-with-Integrated-Transposon  (cell)

1770. metacyc:RXN-11999 (META48016)
   metacyc:CPD-12932 -> metacyc:CPD-12936  (cell)

1771. metacyc:RXN-11837 (META48018)
   metacyc:23S-rRNA-uridine1911-1915-1917 -> metacyc:23S-rRNA-pseudouridine1911-1915-1917  (cell)

1772. metacyc:RXN-10827 (META48996)
   metacyc:1-CARBOXYVINYL-CARBOXYPHOSPHONATE -> metacyc:CPD-11740  (cell)

1773. metacyc:GSAAMINOTRANS-RXN (META49220)
   metacyc:GLUTAMATE-1-SEMIALDEHYDE <-> metacyc:5-AMINO-LEVULINATE  (cell)

1774. metacyc:PEPTIDYLPROLYL-ISOMERASE-RXN (META49339)
   metacyc:CPD-8624 <-> metacyc:CPD-8625  (cell)

1775. metacyc:4-HYDROXY-2-KETOPIMELATE-LYSIS-RXN (META49719)
   metacyc:CPD-804 -> metacyc:PYRUVATE + metacyc:SUCC-S-ALD  (cell)

1776. metacyc:SPHINGANINE-1-PHOSPHATE-ALDOLASE-RXN (META49859)
   metacyc:CPD-649 -> metacyc:PHOSPHORYL-ETHANOLAMINE + metacyc:PALMITALDEHYDE  (cell)

1777. metacyc:RXN66-61 (META50172)
   metacyc:Reduced-Flavoproteins + metacyc:NICOTINE -> metacyc:CPD-3186 + metacyc:Oxidized-Flavoproteins  (cell)

1778. metacyc:RXN-3221 (META50573)
   metacyc:CPD-3041 -> metacyc:CPD-3061  (cell)

1779. metacyc:2.5.1.39-RXN (META50686)
   metacyc:4-hydroxybenzoate + metacyc:SOLANESYL-PYROPHOSPHATE -> metacyc:NONAPRENYL-4-HYDROXYBENZOATE + metacyc:PPI  (cell)

1780. metacyc:RXN-11347 (META50769)
   metacyc:CPD-12258 + metacyc:CPD-9646 -> metacyc:CPD-12303 + metacyc:UMP  (cell)

1781. metacyc:RXN-8336 (META50862)
   metacyc:CPD-676 -> metacyc:CPD-8098  (cell)

1782. metacyc:RXN-13729 (META50934)
   metacyc:PHTYOSPHINGOSINE-1-P -> metacyc:PHOSPHORYL-ETHANOLAMINE + metacyc:CPD-14766  (cell)

1783. metacyc:RXN-5721 (META51031)
   metacyc:2-AMINO-3-3-OXOPROP-2-ENYL-BUT-2-ENEDI -> metacyc:QUINOLINATE + metacyc:WATER + metacyc:PROTON  (cell)

1784. metacyc:RXN-9896 (META51798)
   metacyc:3-HYDROXY-N6N6N6-TRIMETHYL-L-LYSINE -> metacyc:GLY + metacyc:4-TRIMETHYLAMMONIOBUTANAL  (cell)

1785. metacyc:RXN-9230 (META51846)
   metacyc:4-hydroxybenzoate + metacyc:CPD-9610 -> metacyc:CPD-9864 + metacyc:PPI  (cell)

1786. metacyc:LINABSPON-RXN (META51945)
   metacyc:CPD-15 -> metacyc:CL- + metacyc:124-TCB + metacyc:PROTON  (cell)

1787. metacyc:3.1.26.12-RXN (META52011)
   metacyc:RNASE-E-DEGRADATION-SUBSTRATE-MRNA -> metacyc:ssRNAs  (cell)

1788. metacyc:RXN0-6521 (META52037)
   metacyc:RNASE-E-MRNA-PROCESSING-SUBSTRATE -> metacyc:RNASE-E-PROCESSING-PRODUCT-MRNA + metacyc:ssRNAs  (cell)

1789. metacyc:RXN0-6522 (META52040)
   metacyc:9S-RRNA -> metacyc:5S-rRNAs + 2 metacyc:ssRNAs  (cell)

1790. metacyc:RXN0-1281 (META52067)
   metacyc:All-tRNAs -> metacyc:tRNA-Dihydrouridines  (cell)

1791. metacyc:RXN0-6480 (META52073)
   metacyc:CPD0-2354 -> metacyc:tRNAs + metacyc:ssRNAs  (cell)

1792. metacyc:TRNA-PSEUDOURIDINE-SYNTHASE-I-RXN (META52152)
   metacyc:tRNA-uridine-38-40 -> metacyc:tRNA-pseudouridine-38-40  (cell)

1793. metacyc:RXN0-1321 (META52158)
   metacyc:7-AMINOMETHYL-7-DEAZAGUANINE + metacyc:Guanine34-in-tRNAs -> metacyc:tRNA-with-7-aminomethyl-7-deazaguanine + metacyc:GUANINE  (cell)

1794. metacyc:DEOXYRIBODIPYRIMIDINE-PHOTOLYASE-RXN (META52212)
   metacyc:DNA-Cyclobuta-Dipyrimidines <-> metacyc:DNA-Adjacent-Pyrimidines  (cell)

1795. metacyc:RXN0-2621 (META52217)
   metacyc:CPD-8180 <-> metacyc:CPD-8534  (cell)

1796. metacyc:RXN0-2584 (META52221)
   metacyc:DNA-with-Uracils <-> metacyc:URACIL + metacyc:AP-Site-Created  (cell)

1797. metacyc:RXN0-2601 (META52222)
   metacyc:Damaged-DNA-Pyrimidine <-> metacyc:DNA-containing-a-Apyrimidinic-Sites  (cell)

1798. metacyc:5.3.4.1-RXN (META52245)
   metacyc:Proteins-with-incorrect-disulfides <-> metacyc:Proteins-with-correct-disulfides  (cell)

1799. metacyc:3.4.22.68-RXN (META52256)
   metacyc:SUMO-propeptides <-> metacyc:SUMO-peptides  (cell)

1800. metacyc:DISULFOXRED-RXN (META52261)
   metacyc:Protein-Red-Disulfides <-> metacyc:Protein-Ox-Disulfides  (cell)

1801. metacyc:HOLOCYTOCHROME-C-SYNTHASE-RXN (META52335)
   metacyc:Cytochromes-c <-> metacyc:Apocytochromes-c + metacyc:PROTOHEME  (cell)

1802. metacyc:RXN0-5100 (META53124)
   metacyc:DNA-Segment-Placeholder <-> metacyc:DNA-Segment-in-Reverse-Orientations  (cell)

1803. metacyc:RXN0-6479 (META42181)
   metacyc:CPD0-2351 -> metacyc:CPD0-2352 + metacyc:Nucleoside-Monophosphates  (cell)

1804. metacyc:3.1.26.5-RXN (META46347)
   metacyc:CPD0-2352 -> metacyc:CPD0-2353 + metacyc:ssRNAs  (cell)

1805. metacyc:RXN-9281 (META42200)
   metacyc:CPD-9896 + metacyc:S-ADENOSYLMETHIONINE -> metacyc:CPD-9898 + metacyc:ADENOSYL-HOMO-CYS + metacyc:PROTON  (cell)

1806. metacyc:RXN-11370 (META42836)
   metacyc:S-ADENOSYLMETHIONINE + metacyc:2-3-CARBOXY-3-AMINOPROPYL-L-HISTIDINE -> metacyc:2-3-CARBOXY-3-METHYLAMMONIOPROPYL-L- + metacyc:PROTON + metacyc:ADENOSYL-HOMO-CYS  (cell)

1807. metacyc:RXN-11374 (META50781)
   metacyc:2-3-CARBOXY-3-METHYLAMMONIOPROPYL-L- + metacyc:S-ADENOSYLMETHIONINE -> metacyc:3-carboxy-3-dimethylammonio-propyl-L-his + metacyc:PROTON + metacyc:ADENOSYL-HOMO-CYS  (cell)

1808. metacyc:RXN-11373 (META50046)
   metacyc:3-carboxy-3-dimethylammonio-propyl-L-his + metacyc:S-ADENOSYLMETHIONINE -> metacyc:DIPHTINE + metacyc:ADENOSYL-HOMO-CYS + metacyc:PROTON  (cell)

1809. metacyc:RXN-12065 (META42873)
   metacyc:CPD-13031 -> metacyc:PHENYLACETALDOXIME  (cell)

1810. metacyc:2.1.1.77-RXN (META43007)
   metacyc:PROTEIN-L-BETA-ISOASPARTATES + metacyc:S-ADENOSYLMETHIONINE -> metacyc:PROTEIN-L-BETA-ISOSPARTATE-METHYL-ESTERS + metacyc:ADENOSYL-HOMO-CYS + metacyc:PROTON  (cell)

1811. metacyc:CHORISMATEMUT-RXN (META43047)
   metacyc:CHORISMATE <-> metacyc:PREPHENATE  (cell)

1812. metacyc:RXN-7605 (META43111)
   metacyc:Demethylated-methyl-acceptors + metacyc:S-ADENOSYLMETHIONINE -> metacyc:ADENOSYL-HOMO-CYS + metacyc:Methylated-methyl-acceptors  (cell)

1813. metacyc:3.4.11.2-RXN (META43259)
   metacyc:POLYPEPTIDE <-> 2 metacyc:POLYPEPTIDE  (cell)

1814. metacyc:RXN-11371 (META43568)
   metacyc:eEF-2-Histidines + metacyc:S-ADENOSYLMETHIONINE -> metacyc:2-3-CARBOXY-3-AMINOPROPYL-L-HISTIDINE + metacyc:5-METHYLTHIOADENOSINE + metacyc:PROTON  (cell)

1815. metacyc:2.1.1.79-RXN (META43770)
   metacyc:Phospholipid-Olefinic-Fatty-Acids + metacyc:S-ADENOSYLMETHIONINE -> metacyc:Phospholipid-Cyclopropane-Fatty-Acids + metacyc:ADENOSYL-HOMO-CYS + metacyc:PROTON  (cell)

1816. metacyc:RXN0-302 (META43904)
   metacyc:2-PHOSPHO-4-CYTIDINE-5-DIPHOSPHO-2-C-MET -> metacyc:CMP + metacyc:2C-METH-D-ERYTHRITOL-CYCLODIPHOSPHATE  (cell)

1817. metacyc:RXN-12949 (META43922)
   metacyc:CPD-13031 -> metacyc:CPD-7268  (cell)

1818. metacyc:CYCLOARTENOL-SYNTHASE-RXN (META44004)
   metacyc:EPOXYSQUALENE -> metacyc:CYCLOARTENOL  (cell)

1819. metacyc:RXN-4021 (META48337)
   metacyc:CYCLOARTENOL + metacyc:S-ADENOSYLMETHIONINE -> metacyc:CPD-696 + metacyc:ADENOSYL-HOMO-CYS + metacyc:PROTON  (cell)

1820. metacyc:CAFFEOYL-COA-O-METHYLTRANSFERASE-RXN (META44387)
   metacyc:S-ADENOSYLMETHIONINE + metacyc:CAFFEOYL-COA -> metacyc:ADENOSYL-HOMO-CYS + metacyc:FERULOYL-COA + metacyc:PROTON  (cell)

1821. metacyc:DHHB-METHYLTRANSFER-RXN (META45473)
   metacyc:S-ADENOSYLMETHIONINE + metacyc:OCTAPRENYL-METHYL-OH-METHOXY-BENZQ -> metacyc:ADENOSYL-HOMO-CYS + metacyc:CPD-9956 + metacyc:PROTON  (cell)

1822. metacyc:RXN0-6485 (META45564)
   metacyc:CPD0-2350 -> metacyc:CPD0-2350 + metacyc:CPD0-2352  (cell)

1823. metacyc:3.1.27.9-RXN (META46208)
   metacyc:CPD0-2350 -> metacyc:Pre-tRNA-3-prime-half-molecules + metacyc:tRNA-Introns + metacyc:Pre-tRNA-5-prime-half-molecules  (cell)

1824. metacyc:RXN-12056 (META52168)
   metacyc:Pre-tRNA-5-prime-half-molecules + metacyc:Pre-tRNA-3-prime-half-molecules + metacyc:ATP -> metacyc:2-phospho-ligated-tRNA + metacyc:PPI + metacyc:AMP  (cell)

1825. metacyc:RXN0-6478 (META51856)
   metacyc:CPD0-2350 -> metacyc:CPD0-2350 + metacyc:CPD0-2351  (cell)

1826. metacyc:DEOXYGLUCONOKIN-RXN (META45808)
   metacyc:ATP + metacyc:2-DEHYDRO-3-DEOXY-D-GLUCONATE -> metacyc:ADP + metacyc:PROTON + metacyc:2-KETO-3-DEOXY-6-P-GLUCONATE  (cell)

1827. metacyc:RXN-9242 (META45840)
   metacyc:CPD-9870 + metacyc:S-ADENOSYLMETHIONINE -> metacyc:CPD-9872 + metacyc:PROTON + metacyc:ADENOSYL-HOMO-CYS  (cell)

1828. metacyc:3PGAREARR-RXN (META45915)
   metacyc:G3P <-> metacyc:2-PG  (cell)

1829. metacyc:R344-RXN (META45997)
   metacyc:CPD-694 + metacyc:ATP -> metacyc:CPD-690 + metacyc:P3I  (cell)

1830. metacyc:RXN-MG-PROTOPORPHYRIN-METHYLESTER-SYN (META47341)
   metacyc:MG-PROTOPORPHYRIN + metacyc:S-ADENOSYLMETHIONINE -> metacyc:MG-PROTOPORPHYRIN-MONOMETHYL-ESTER + metacyc:ADENOSYL-HOMO-CYS  (cell)

1831. metacyc:4.4.1.14-RXN (META47615)
   metacyc:S-ADENOSYLMETHIONINE -> metacyc:PROTON + metacyc:5-METHYLTHIOADENOSINE + metacyc:CPD-68  (cell)

1832. metacyc:PSEUDOURIDINE-KINASE-RXN (META48085)
   metacyc:ATP + metacyc:CPD-497 -> metacyc:ADP + metacyc:PSEUDOURIDINE-5-P + metacyc:PROTON  (cell)

1833. metacyc:XYLULOKIN-RXN (META48212)
   metacyc:ATP + metacyc:D-XYLULOSE -> metacyc:ADP + metacyc:XYLULOSE-5-PHOSPHATE + metacyc:PROTON  (cell)

1834. metacyc:DADPKIN-RXN (META48330)
   metacyc:ATP + metacyc:DADP -> metacyc:ADP + metacyc:DATP  (cell)

1835. metacyc:ISOCHORSYN-RXN (META48587)
   metacyc:CHORISMATE <-> metacyc:ISOCHORISMATE  (cell)

1836. metacyc:RXN-8675 (META48874)
   metacyc:CPD-9038 + metacyc:S-ADENOSYLMETHIONINE -> metacyc:DIHYDROSIROHYDROCHLORIN + metacyc:ADENOSYL-HOMO-CYS  (cell)

1837. metacyc:2.7.1.149-RXN (META48960)
   metacyc:1-PHOSPHATIDYL-1D-MYO-INOSITOL-5-PHOSPHA + metacyc:ATP -> metacyc:PHOSPHATIDYL-MYO-INOSITOL-45-BISPHOSPHA + metacyc:PROTON + metacyc:ADP  (cell)

1838. metacyc:PNKIN-RXN (META49360)
   metacyc:PYRIDOXINE + metacyc:ATP -> metacyc:PYRIDOXINE-5P + metacyc:PROTON + metacyc:ADP  (cell)

1839. metacyc:2-OCTAPRENYL-6-OHPHENOL-METHY-RXN (META49591)
   metacyc:S-ADENOSYLMETHIONINE + metacyc:2-OCTAPRENYL-6-HYDROXYPHENOL -> metacyc:ADENOSYL-HOMO-CYS + metacyc:2-OCTAPRENYL-6-METHOXYPHENOL + metacyc:PROTON  (cell)

1840. metacyc:HISTIDINE-AMMONIA-LYASE-RXN (META49790)
   metacyc:HIS -> metacyc:PROTON + metacyc:UROCANATE + metacyc:AMMONIA  (cell)

1841. metacyc:AIRS-RXN (META49914)
   metacyc:ATP + metacyc:5-PHOSPHORIBOSYL-N-FORMYLGLYCINEAMIDINE -> metacyc:PROTON + metacyc:Pi + metacyc:5-PHOSPHORIBOSYL-5-AMINOIMIDAZOLE + metacyc:ADP  (cell)

1842. metacyc:RXN-7913 (META50154)
   metacyc:DCMP + metacyc:ATP -> metacyc:DCDP + metacyc:ADP  (cell)

1843. metacyc:2-OCTAPRENYL-METHOXY-BENZOQ-METH-RXN (META50417)
   metacyc:OCTAPRENYL-METHOXY-BENZOQUINONE + metacyc:S-ADENOSYLMETHIONINE -> metacyc:OCTAPRENYL-METHYL-METHOXY-BENZQ + metacyc:PROTON + metacyc:ADENOSYL-HOMO-CYS  (cell)

1844. metacyc:RXN-12244 (META50673)
   metacyc:PLASTOQUINONE + metacyc:CPD-13171 -> metacyc:PLASTOQUINOL-1 + metacyc:CPD-7535  (cell)

1845. metacyc:RXN0-2023 (META50695)
   metacyc:TusE-S-sulfanylcysteine + metacyc:ATP + metacyc:tRNA-uridine34 -> metacyc:TusE-L-cysteine + metacyc:PPI + metacyc:AMP + metacyc:tRNA-2-thiouridine34  (cell)

1846. metacyc:2.1.1.71-RXN (META51001)
   metacyc:S-ADENOSYLMETHIONINE + metacyc:CPD-405 -> metacyc:CPD-160 + metacyc:ADENOSYL-HOMO-CYS + metacyc:PROTON  (cell)

1847. metacyc:RXN4FS-2 (META51895)
   metacyc:CPD-160 + metacyc:S-ADENOSYLMETHIONINE -> metacyc:PHOSPHATIDYLCHOLINE + metacyc:ADENOSYL-HOMO-CYS + metacyc:PROTON  (cell)

1848. metacyc:BTUR2-RXN (META51041)
   metacyc:COBINAMIDE + metacyc:ATP -> metacyc:P3I + metacyc:ADENOSYLCOBINAMIDE  (cell)

1849. metacyc:ACYL-COA-OXIDASE-RXN (META51081)
   metacyc:ACYL-COA + metacyc:OXYGEN-MOLECULE -> metacyc:HYDROGEN-PEROXIDE + metacyc:TRANS-D2-ENOYL-COA  (cell)

1850. metacyc:PANTOATE-BETA-ALANINE-LIG-RXN (META51159)
   metacyc:ATP + metacyc:B-ALANINE + metacyc:L-PANTOATE -> metacyc:PROTON + metacyc:PPI + metacyc:PANTOTHENATE + metacyc:AMP  (cell)

1851. metacyc:RXN-1143 (META51384)
   metacyc:S-ADENOSYLMETHIONINE + metacyc:5-HYDROXY-CONIFERALDEHYDE -> metacyc:ADENOSYL-HOMO-CYS + metacyc:SINAPALDEHYDE + metacyc:PROTON  (cell)

1852. metacyc:RXN-12518 (META51415)
   metacyc:cis-5-enoyl-CoA + metacyc:OXYGEN-MOLECULE -> metacyc:HYDROGEN-PEROXIDE + metacyc:trans-2-cis-5-dienoyl-CoA  (cell)

1853. metacyc:RXN-13416 (META51469)
   metacyc:EIF5A-LYSINE + metacyc:N-4-aminobutylidene-enzyme-lysine <-> metacyc:N-4-aminobutylidene-eIF5A-lysine + metacyc:Protein-L-lysine  (cell)

1854. metacyc:1-PHOSPHATIDYLINOSITOL-3-KINASE-RXN (META51490)
   metacyc:L-1-phosphatidyl-inositols + metacyc:ATP -> metacyc:CPD-177 + metacyc:PROTON + metacyc:ADP  (cell)

1855. metacyc:RXN-11989 (META51586)
   metacyc:OXYGEN-MOLECULE + metacyc:CPD-7953 -> metacyc:CPD-12935 + metacyc:PRENAL  (cell)

1856. metacyc:RXN-8630 (META51756)
   metacyc:Reduced-Flavoproteins + metacyc:ACETONE + metacyc:OXYGEN-MOLECULE -> metacyc:WATER + metacyc:Oxidized-Flavoproteins + metacyc:ACETOL  (cell)

1857. metacyc:FRUCTOKINASE-RXN (META51760)
   metacyc:ATP + metacyc:BETA-D-FRUCTOSE -> metacyc:ADP + metacyc:FRUCTOSE-6P + metacyc:PROTON  (cell)

1858. metacyc:RXN-9191 (META51772)
   metacyc:S-ADENOSYLMETHIONINE + metacyc:CPD-12117 -> metacyc:ADENOSYL-HOMO-CYS + metacyc:PROTON + metacyc:CPD-12125  (cell)

1859. metacyc:RXN-1104 (META51809)
   metacyc:CPD-676 + metacyc:S-ADENOSYLMETHIONINE -> metacyc:FERULIC-ACID + metacyc:PROTON + metacyc:ADENOSYL-HOMO-CYS  (cell)

1860. metacyc:PYRIDOXKIN-RXN (META51928)
   metacyc:PYRIDOXAL + metacyc:ATP -> metacyc:PYRIDOXAL_PHOSPHATE + metacyc:ADP + metacyc:PROTON  (cell)

1861. metacyc:RNA-3-PHOSPHATE-CYCLASE-RXN (META52030)
   metacyc:ATP + metacyc:3-Prime-Phosphate-Terminated-RNAs -> metacyc:AMP + metacyc:Cyclic-Phosphate-Terminated-RNAs + metacyc:PPI  (cell)

1862. metacyc:RXN0-5144 (META52135)
   metacyc:S-ADENOSYLMETHIONINE + metacyc:tRNA-Containing-5AminoMe-2-ThioUrdines -> metacyc:ADENOSYL-HOMO-CYS + metacyc:PROTON + metacyc:tRNA-Containing-5MeAminoMe-2-ThioU  (cell)

1863. metacyc:RXN-13064 (META52433)
   metacyc:Reduced-Flavoproteins + metacyc:CPD-9446 + metacyc:OXYGEN-MOLECULE -> metacyc:WATER + metacyc:Oxidized-Flavoproteins + metacyc:MANNOSE  (cell)

1864. metacyc:ALKANE-1-MONOOXYGENASE-RXN (META52855)
   metacyc:Reduced-Rubredoxins + metacyc:OXYGEN-MOLECULE + metacyc:CPD-148 -> metacyc:Oxidized-Rubredoxins + metacyc:WATER + metacyc:OCTANOL  (cell)

1865. metacyc:GALACTONOLACTONE-DEHYDROGENASE-RXN (META52998)
   2 metacyc:Cytochromes-C-Oxidized + metacyc:CPD-330 -> 2 metacyc:Cytochromes-C-Reduced + metacyc:ASCORBATE + 2 metacyc:PROTON  (cell)

1866. metacyc:RXN0-5419 (META53046)
   metacyc:Nonmethylated-Ribosomal-Protein-L11s + metacyc:S-ADENOSYLMETHIONINE -> metacyc:ADENOSYL-HOMO-CYS + metacyc:Methylated-Ribosomal-Protein-L11s  (cell)